Selenocompound metabolism - Halomicrobium mukohataei JP60
KEGG pathway halz00450
Organism: Halomicrobium mukohataei JP60 (Prokaryotes > Archaea > Methanobacteriota > Halomicrobium)
Projected from a reference pathway through KEGG orthologs, so not all of it need apply to this organism.
Class: Metabolism > Metabolism of other amino acids

## Reactions
L-Selenocysteine => L-Alanine + Hydrogen selenide. L-Selenocysteine + Reduced acceptor <=> Hydrogen selenide + L-Alanine + Acceptor (R03599, EC 4.4.1.16). Catalysed by cysteine desulfurase / selenocysteine lyase: E5139_09385.
Selenohomocysteine => L-Selenomethionine. Selenohomocysteine + 5-Methyltetrahydropteroyltri-L-glutamate <=> L-Selenomethionine + Tetrahydropteroyltri-L-glutamate (R09365, EC 2.1.1.14). Catalysed by 5-methyltetrahydropteroyltriglutamate--homocysteine methyltransferase: E5139_00625, E5139_00630.
L-Selenomethionine => Selenomethionyl-tRNA(Met). ATP + L-Selenomethionine + tRNA(Met) <=> AMP + Diphosphate + Selenomethionyl-tRNA(Met) (R04773, EC 6.1.1.10). Catalysed by methionyl-tRNA synthetase: metG (E5139_02240).
Selenite => Hydrogen selenide. Hydrogen selenide + 3 NADP+ + 3 H2O <=> Selenite + 3 NADPH + 5 H+ (R03596, EC 1.8.1.9). Catalysed by thioredoxin reductase (NADPH): E5139_02800, E5139_15200.
Methylselenic acid => Methaneselenol. 2 NADPH + 2 H+ + Methylselenic acid <=> 2 NADP+ + 2 H2O + Methaneselenol (R09372, EC 1.8.1.9). Catalysed by thioredoxin reductase (NADPH): E5139_02800, E5139_15200.
